Cardiolipin Biosynthesis CL(15:0/15:1(11Z)/15:1(9Z)/23:1(11Z)) (SMP0010645, PW011503)

Organism: Saccharomyces cerevisiae
Category: Metabolite Pathway / Metabolic

Description
The biosynthesis of cardiolipin (CL) begins in the endoplasmic reticulum. Glycerone phosphate interacts with an NADPH resulting in the release of NADP and glycerol 3-phosphate. Glycerol 3-phosphate reacts with glycerol-3-phosphate O-acyltransferase resulting in the release of 1-acyl-sn-glycerol 3-phosphate (lysophosphatidic acid or LysoPA). The resulting compound reacts with an acyl-CoA via lysophosphatidate acyltransferase, resulting in the release of a phosphatidic acid (PA or 1,2-diacyl-sn-glycerol 3-phosphate). Phosphatidic acid is transported to the mitochondrial outer membrane. Once in, it gets transported into the mitochondrial inner membrane. The phosphatidic acid reacts with cytidine triphosphate through a phosphatidate cytidyltransferase resulting in the release of a CDP-diacylglycerol (CDP-DG). The resulting compound reacts with a glycerol 3-phosphate through a CDP-diacylglycerol-glycerol-3-phosphate 3-phosphatidyltransferase resulting in the release of cytidine monophosphate and phosphatidylglycerophosphate (PGP). PGP reacts with phosphatidylglycerophosphatase GEP4 resulting in the release of phosphatidylglycerol (PG). PG reacts with a CDP-DG through a cardiolipin synthase resulting in the release of CL and cytidine monophosphate. Cardiolipin remodelling begins with the removal of an acyl chain to form 1-monolysocardiolipin (1-MLCL) via the lipase Cld1p. This is followed by the enzyme Taz1p transferring an acyl chain from a phospholipid (e.g. phosphatidylcholine) to reform cardiolipin.

Proteins
Glycerol-3-phosphate O-acyltransferase 2 (GPT2, P36148); Glycerol-3-phosphate O-acyltransferase 1 (SCT1, P32784); acyl-CoA:lyso-phospholipid acyltransferase (ALE1, Q08548); Probable 1-acyl-sn-glycerol-3-phosphate acyltransferase (SLC1, P33333); Lipase 4 (TGL4, P36165); Lysophosphatidic acid:oleoyl-CoA acyltransferase 1 (LOA1, Q06508); Lipase 5 (TGL5, Q12043); CDP-diacylglycerol--glycerol-3-phosphate 3-phosphatidyltransferase (PGS1, P25578); Phosphatidate cytidylyltransferase, mitochondrial (TAM41, P53230); Phosphatidylglycerophosphatase GEP4, mitochondrial (GEP4, P38812); Protein UPS1, mitochondrial (UPS1, Q05776); Mitochondrial distribution and morphology protein 34 (MDM34, P53083); Phosphatidate cytidylyltransferase (CDS1, P38221); Mitochondrial distribution and morphology protein 35 (MDM35, O60200); Maintenance of mitochondrial morphology protein 1 (MMM1, P41800); Mitochondrial distribution and morphology protein 10 (MDM10, P18409); Mitochondrial distribution and morphology protein 12 (MDM12, Q92328); Cardiolipin synthase (CMP-forming) (CRD1, Q07560); lipase Cldp1 (CENPK1137D_3078, N1P9W4); transacylase Taz1p (CENPK1137D_1833, N1NWI7)

Metabolites
(2E)-Hexadecenoyl-CoA; 1-MLCL(0:0/16:0/16:0/16:0); 1-palmitoylglycerol 3-phosphate; 2-MLCL(16:0/16:0/16:0/0:0); CDP-DG(15:0/15:1(11Z)); CDP-DG(15:1(9Z)/23:1(11Z)); CL(15:0/15:1(11Z)/15:1(9Z)/23:1(11Z)); Coenzyme A; Cytidine monophosphate; Cytidine triphosphate; Glycerol 3-phosphate; Glycerone phosphate; Hydrogen Ion; NADP; NADPH; PA(15:0/15:1(11Z)); PG(15:0/15:1(11Z)); PGP(15:0/15:1(11Z)); Palmityl-CoA; Phosphate; Pyrophosphate; Water

Reactions and transport
1. Hydrogen Ion + Glycerone phosphate + NADPH => NADP + Glycerol 3-phosphate
2. (2E)-Hexadecenoyl-CoA + Glycerol 3-phosphate => Coenzyme A + 1-palmitoylglycerol 3-phosphate; enzyme: Glycerol-3-phosphate O-acyltransferase (GPT2, SCT1)
3. Palmityl-CoA + 1-palmitoylglycerol 3-phosphate => Coenzyme A + PA(15:0/15:1(11Z)); enzyme: oleoyl-CoA: lysophosphatidate acyltransferase (LOA1, ALE1, TGL4, SLC1, TGL5)
4. Transport: PA(15:0/15:1(11Z)) [Mitochondrial Outer Membrane] => PA(15:0/15:1(11Z)) [Inner Membrane]; transporter: Ups1/Mdm35p heterodimer (UPS1, MDM35)
5. Transport: PA(15:0/15:1(11Z)) [Endoplasmic Reticulum] => PA(15:0/15:1(11Z)) [Mitochondrial Outer Membrane]; transporter: ERMES COMPLEX (MMM1, MDM12, MDM10, MDM34)
6. PA(15:0/15:1(11Z)) + Cytidine triphosphate + Hydrogen Ion => CDP-DG(15:0/15:1(11Z)) + Pyrophosphate; enzyme: Phosphatidate cytidylyltransferase (CDS1, TAM41); EC 2.7.7.41
7. CDP-DG(15:0/15:1(11Z)) + Glycerol 3-phosphate => Cytidine monophosphate + Hydrogen Ion + PGP(15:0/15:1(11Z)); enzyme: CDP-diacylglycerol--glycerol-3-phosphate 3-phosphatidyltransferase (PGS1); EC 2.7.8.5
8. Water + PGP(15:0/15:1(11Z)) => PG(15:0/15:1(11Z)) + Phosphate; enzyme: Phosphatidylglycerophosphatase GEP4, mitochondrial (GEP4); EC 3.1.3.27
9. PG(15:0/15:1(11Z)) + CDP-DG(15:1(9Z)/23:1(11Z)) => Cytidine monophosphate + Hydrogen Ion + CL(15:0/15:1(11Z)/15:1(9Z)/23:1(11Z)); enzyme: Cardiolipin synthase (CMP-forming) (CRD1); EC 2.7.8.41
10. CL(15:0/15:1(11Z)/15:1(9Z)/23:1(11Z)) => CL(15:0/15:1(11Z)/15:1(9Z)/23:1(11Z)) (the change is not specified)
11. CL(15:0/15:1(11Z)/15:1(9Z)/23:1(11Z)) => 1-MLCL(0:0/16:0/16:0/16:0); enzyme: lipase Cldp1 (CENPK1137D_3078)
12. 1-MLCL(0:0/16:0/16:0/16:0) => 2-MLCL(16:0/16:0/16:0/0:0)
13. 2-MLCL(16:0/16:0/16:0/0:0) => 2-MLCL(16:0/16:0/16:0/0:0) (the change is not specified)
14. 2-MLCL(16:0/16:0/16:0/0:0) => CL(15:0/15:1(11Z)/15:1(9Z)/23:1(11Z)); enzyme: transacylase Taz1p (CENPK1137D_1833)

References
PMID 8196651, PMID 7961476, PMID 15210723, PMID 7476212, PMID 8789261, PMID 9169874, PMID 11544256, PMID 8196765, PMID 24374639, PMID 7608137, PMID 1332308, PMID 8972579, PMID 8203164